Path2Models BMID000000140909: C5-Branched dibasic acid metabolism
Organism: Pseudomonas aeruginosa (strain ATCC 15692 / PAO1 / 1C / PRS 101 / LMG 12228)
5 reactions and 13 genes.
The model assigns no subsystems; reactions are grouped by the KEGG pathway of their KEGG reaction, so a group may be only a fragment of its pathway. Arrows are two-way because the pipeline did not curate directions.

- H2O + citraconate(2-) ⇌ D-erythro-3-methylmalate(2-) in the intracellular. R03898 (EC 4.2.1.35), encoded by leuD or leuC.
- NADH(2-) + CO(2) + 2-oxobutanoate ⇌ D-erythro-3-methylmalate(2-) + NAD(+) in the intracellular. (2R,3S)-3-methylmalate:NAD+ oxidoreductase (EC 1.1.1.85, 1.1.1.n5), encoded by leuB.
- H2O + citraconate(2-) ⇌ D-citramalate(2-) in the intracellular. (R)-2-Methylmalate hydro-lyase (EC 4.2.1.35), encoded by leuD or leuC.
- H(+) + 2 pyruvate ⇌ CO(2) + 2-acetyllactate in the intracellular. pyruvate:pyruvate acetaldehydetransferase (decarboxylating) (EC 2.2.1.6, 4.1.3.18), encoded by PA1417 or PA2035 or PA4180 or ilvH or ilvI or MetaCyc_GCXG_4422_MONOMER or MetaCyc_GCXG_4963_MONOMER or MetaCyc_GCXG_4964_MONOMER.
- CoA + itaconate(2-) + ATP ⇌ itaconyl-CoA(5-) + ADP + phosphate in the intracellular. Itaconate:CoA ligase (ADP-forming) (EC 6.2.1.5), encoded by sucC or sucD.

Genes: leuD, leuC, leuB, PA1417, PA2035, PA4180, ilvH, ilvI, MetaCyc_GCXG_4422_MONOMER, MetaCyc_GCXG_4963_MONOMER, MetaCyc_GCXG_4964_MONOMER, sucC, sucD